Metabolic pathways - Advenella mimigardefordensis (part 2 of 8)
KEGG pathway amim01100
Organism: Advenella mimigardefordensis (Prokaryotes > Bacteria > Betaproteobacteria > Advenella)
Projected from a reference pathway through KEGG orthologs, so not all of it need apply to this organism.

Lysine biosynthesis, succinyl-DAP pathway, aspartate => lysine (module M00016, complete in this genome):
6. N-Succinyl-2-L-amino-6-oxoheptanedioate <=> N-Succinyl-LL-2,6-diaminoheptanedioate. N-Succinyl-LL-2,6-diaminoheptanedioate + 2-Oxoglutarate <=> N-Succinyl-2-L-amino-6-oxoheptanedioate + L-Glutamate (R04475, EC 2.6.1.17). Catalysed by acetylornithine/N-succinyldiaminopimelate aminotransferase: argD (MIM_c03250); N-succinyldiaminopimelate aminotransferase: MIM_c16880.
7. N-Succinyl-LL-2,6-diaminoheptanedioate <=> LL-2,6-Diaminoheptanedioate. N-Succinyl-LL-2,6-diaminoheptanedioate + H2O <=> Succinate + LL-2,6-Diaminoheptanedioate (R02734, EC 3.5.1.18). Catalysed by succinyl-diaminopimelate desuccinylase: dapE (MIM_c16860).
8. LL-2,6-Diaminoheptanedioate <=> meso-2,6-Diaminoheptanedioate (R02735, EC 5.1.1.7). Catalysed by diaminopimelate epimerase: dapF (MIM_c05160).
9. meso-2,6-Diaminoheptanedioate <=> L-Lysine. meso-2,6-Diaminoheptanedioate <=> L-Lysine + CO2 (R00451, EC 4.1.1.20). Catalysed by diaminopimelate decarboxylase: lysA (MIM_c38700).

Heme biosynthesis, plants and bacteria, glutamate => heme (module M00121, complete in this genome):
1. L-Glutamate <=> L-Glutamyl-tRNA(Glu). tRNA(Glu) + L-Glutamate + ATP <=> L-Glutamyl-tRNA(Glu) + Diphosphate + AMP (R05578, EC 6.1.1.17). Catalysed by glutamyl-tRNA synthetase: gltX (MIM_c29360).
2. L-Glutamyl-tRNA(Glu) <=> (S)-4-Amino-5-oxopentanoate. L-Glutamyl-tRNA(Glu) + NADPH + H+ <=> (S)-4-Amino-5-oxopentanoate + tRNA(Glu) + NADP+ (R04109, EC 1.2.1.70). Catalysed by glutamyl-tRNA reductase: hemA (MIM_c37060).
3. (S)-4-Amino-5-oxopentanoate <=> 5-Aminolevulinate. 5-Aminolevulinate <=> (S)-4-Amino-5-oxopentanoate (R02272, EC 5.4.3.8). Catalysed by glutamate-1-semialdehyde 2,1-aminomutase: hemL (MIM_c29610).
4. 5-Aminolevulinate <=> Porphobilinogen. 2 5-Aminolevulinate <=> Porphobilinogen + 2 H2O (R00036, EC 4.2.1.24). Catalysed by porphobilinogen synthase: hemB (MIM_c38790).
5. Porphobilinogen <=> Hydroxymethylbilane. 4 Porphobilinogen + H2O <=> Hydroxymethylbilane + 4 Ammonia (R00084, EC 2.5.1.61). Catalysed by hydroxymethylbilane synthase: hemC (MIM_c18320).
6. Hydroxymethylbilane <=> Uroporphyrinogen III. Hydroxymethylbilane <=> Uroporphyrinogen III + H2O (R03165, EC 4.2.1.75). Catalysed by uroporphyrinogen-III synthase: MIM_c18330.
7. Uroporphyrinogen III <=> Coproporphyrinogen III. Uroporphyrinogen III <=> Coproporphyrinogen III + 4 CO2 (R03197, EC 4.1.1.37). Catalysed by uroporphyrinogen decarboxylase: hemE (MIM_c07600).
8. Coproporphyrinogen III <=> Protoporphyrinogen IX. Coproporphyrinogen III + 2 S-Adenosyl-L-methionine <=> Protoporphyrinogen IX + 2 CO2 + 2 L-Methionine + 2 5'-Deoxyadenosine (R06895, EC 1.3.98.3). Catalysed by oxygen-independent coproporphyrinogen III oxidase: hemN1 (MIM_c03200).
9. Protoporphyrinogen IX <=> Protoporphyrin. Protoporphyrinogen IX + 3 Acceptor <=> Protoporphyrin + 3 Reduced acceptor (R12605, EC 1.3.99.-). Catalysed by protoporphyrinogen IX oxidase: MIM_c14660.
10. Protoporphyrin <=> Heme. Protoporphyrin + Fe2+ <=> Heme + 2 H+ (R00310, EC 4.98.1.1). Catalysed by protoporphyrin/coproporphyrin ferrochelatase: hemH (MIM_c11530).

Histidine biosynthesis, PRPP => histidine (module M00026, complete in this genome):
1. 5-Phospho-alpha-D-ribose 1-diphosphate <=> 1-(5-Phospho-D-ribosyl)-ATP. 1-(5-Phospho-D-ribosyl)-ATP + Diphosphate <=> ATP + 5-Phospho-alpha-D-ribose 1-diphosphate (R01071, EC 2.4.2.17). Catalysed by ATP phosphoribosyltransferase: hisG (MIM_c04840); ATP phosphoribosyltransferase regulatory subunit: hisZ (MIM_c17980).
2. 1-(5-Phospho-D-ribosyl)-ATP <=> Phosphoribosyl-AMP. 1-(5-Phospho-D-ribosyl)-ATP + H2O <=> Phosphoribosyl-AMP + Diphosphate (R04035, EC 3.6.1.31). Catalysed by phosphoribosyl-ATP pyrophosphohydrolase: hisE (MIM_c04910).
3. Phosphoribosyl-AMP <=> 5-(5-Phospho-D-ribosylaminoformimino)-1-(5-phosphoribosyl)-imidazole-4-carboxamide. Phosphoribosyl-AMP + H2O <=> 5-(5-Phospho-D-ribosylaminoformimino)-1-(5-phosphoribosyl)-imidazole-4-carboxamide (R04037, EC 3.5.4.19). Catalysed by phosphoribosyl-AMP cyclohydrolase: hisI (MIM_c04900).
4. 5-(5-Phospho-D-ribosylaminoformimino)-1-(5-phosphoribosyl)-imidazole-4-carboxamide <=> N-(5'-Phospho-D-1'-ribulosylformimino)-5-amino-1-(5''-phospho-D-ribosyl)-4-imidazolecarboxamide (R04640, EC 5.3.1.16). Catalysed by phosphoribosylformimino-5-aminoimidazole carboxamide ribotide isomerase: hisA (MIM_c04880).
5. N-(5'-Phospho-D-1'-ribulosylformimino)-5-amino-1-(5''-phospho-D-ribosyl)-4-imidazolecarboxamide <=> D-erythro-1-(Imidazol-4-yl)glycerol 3-phosphate. N-(5'-Phospho-D-1'-ribulosylformimino)-5-amino-1-(5''-phospho-D-ribosyl)-4-imidazolecarboxamide + L-Glutamine <=> D-erythro-1-(Imidazol-4-yl)glycerol 3-phosphate + 1-(5'-Phosphoribosyl)-5-amino-4-imidazolecarboxamide + L-Glutamate (R04558, EC 4.3.2.10). Catalysed by imidazole glycerol-phosphate synthase subunit HisF: hisF (MIM_c04890); imidazole glycerol-phosphate synthase subunit HisH: hisH (MIM_c04870).
6. D-erythro-1-(Imidazol-4-yl)glycerol 3-phosphate <=> 3-(Imidazol-4-yl)-2-oxopropyl phosphate. D-erythro-1-(Imidazol-4-yl)glycerol 3-phosphate <=> 3-(Imidazol-4-yl)-2-oxopropyl phosphate + H2O (R03457, EC 4.2.1.19). Catalysed by imidazoleglycerol-phosphate dehydratase: hisB (MIM_c04860).
7. 3-(Imidazol-4-yl)-2-oxopropyl phosphate <=> L-Histidinol phosphate. L-Histidinol phosphate + 2-Oxoglutarate <=> 3-(Imidazol-4-yl)-2-oxopropyl phosphate + L-Glutamate (R03243, EC 2.6.1.9). Catalysed by histidinol-phosphate aminotransferase: hisC1 (MIM_c17610), hisC2 (MIM_c17930), hisC3 (MIM_c22830).
8. L-Histidinol phosphate <=> L-Histidinol. Reaction R03013. No gene is listed for this step.
9. L-Histidinol <=> L-Histidinal. L-Histidinol + NAD+ <=> L-Histidinal + NADH + H+ (R03012, EC 1.1.1.23). Catalysed by histidinol dehydrogenase: hisD1 (MIM_c04850).
10. L-Histidinal <=> L-Histidine. L-Histidinal + H2O + NAD+ <=> L-Histidine + NADH + H+ (R01163, EC 1.1.1.23). Catalysed by histidinol dehydrogenase: hisD1.

Gluconeogenesis, oxaloacetate => fructose-6P (module M00003, complete in this genome):
1. Oxaloacetate <=> Phosphoenolpyruvate. GTP + Oxaloacetate <=> GDP + Phosphoenolpyruvate + CO2 (R00431, EC 4.1.1.32). Catalysed by phosphoenolpyruvate carboxykinase (GTP): pckG (MIM_c36500). Alternatively: ITP + Oxaloacetate <=> IDP + Phosphoenolpyruvate + CO2 (R00726, EC 4.1.1.32). Catalysed by phosphoenolpyruvate carboxykinase (GTP): pckG.
2. Phosphoenolpyruvate <=> 2-Phospho-D-glycerate. 2-Phospho-D-glycerate <=> Phosphoenolpyruvate + H2O (R00658, EC 4.2.1.11). Catalysed by enolase 1/2/3: eno (MIM_c14580).
3. 2-Phospho-D-glycerate <=> 3-Phospho-D-glycerate (R01518, EC 5.4.2.11). Catalysed by 2,3-bisphosphoglycerate-dependent phosphoglycerate mutase: gpmA (MIM_c07390); 2,3-bisphosphoglycerate-dependent phosphoglycerate mutase: MIM_c26050.
4. 3-Phospho-D-glycerate <=> 3-Phospho-D-glyceroyl phosphate. Reaction R01512 (pgk), as in step 2 of module M00165.
5. 3-Phospho-D-glyceroyl phosphate <=> D-Glyceraldehyde 3-phosphate. Reaction R01061 (MIM_c27790), as in step 3 of module M00165.
6. D-Glyceraldehyde 3-phosphate <=> Glycerone phosphate. Reaction R01015 (tpiA), as in step 4 of module M00165.
7. Glycerone phosphate + D-Glyceraldehyde 3-phosphate <=> D-Fructose 1,6-bisphosphate. Reaction R01068 (cbbA, fbA), as in step 5 of module M00165.
8. D-Fructose 1,6-bisphosphate <=> D-Fructose 6-phosphate. Reaction R00762 (fbp1, fbp2), as in step 6 of module M00165.

Ubiquinone biosynthesis, prokaryotes, chorismate (+ polyprenyl-PP) => ubiquinol (module M00117, complete in this genome):
1. Chorismate <=> 4-Hydroxybenzoate. 4-Hydroxybenzoate + Pyruvate <=> Chorismate (R01302, EC 4.1.3.40). Catalysed by chorismate lyase: MIM_c21340.
2. 4-Hydroxybenzoate + all-trans-Polyprenyl diphosphate <=> 4-Hydroxy-3-polyprenylbenzoate. all-trans-Polyprenyl diphosphate + 4-Hydroxybenzoate <=> 4-Hydroxy-3-polyprenylbenzoate + Diphosphate (R05000, EC 2.5.1.39). Catalysed by 4-hydroxybenzoate polyprenyltransferase: ubiA (MIM_c06580).
3. 4-Hydroxy-3-polyprenylbenzoate <=> 2-Polyprenylphenol. 2-Polyprenylphenol + CO2 <=> 4-Hydroxy-3-polyprenylbenzoate (R04985, EC 4.1.1.98). Catalysed by 4-hydroxy-3-polyprenylbenzoate decarboxylase: ubiD (MIM_c27880); flavin prenyltransferase: MIM_c05250.
4. 2-Polyprenylphenol <=> 2-Polyprenyl-6-hydroxyphenol. 2-Polyprenylphenol + NADPH + H+ + Oxygen <=> 2-Polyprenyl-6-hydroxyphenol + NADP+ + H2O (R08768, EC 1.14.13.240). Catalysed by 2-polyprenylphenol 6-hydroxylase: MIM_c05420.
5. 2-Polyprenyl-6-hydroxyphenol <=> 2-Polyprenyl-6-methoxyphenol. 2-Polyprenyl-6-hydroxyphenol + S-Adenosyl-L-methionine <=> 2-Polyprenyl-6-methoxyphenol + S-Adenosyl-L-homocysteine (R08769, EC 2.1.1.222). Catalysed by 2-polyprenyl-6-hydroxyphenyl methylase / 3-demethylubiquinone-9 3-methyltransferase: ubiG (MIM_c22880).
6. 2-Polyprenyl-6-methoxyphenol <=> 2-Methoxy-6-all-trans-polyprenyl-1,4-benzoquinol. 2-Polyprenyl-6-methoxyphenol + Oxygen <=> 2-Methoxy-6-all-trans-polyprenyl-1,4-benzoquinol + H2O (R12658, EC 1.14.13.-). Catalysed by 2-octaprenyl-6-methoxyphenol hydroxylase: MIM_c10240.
7. 2-Methoxy-6-all-trans-polyprenyl-1,4-benzoquinol <=> 5-Methoxy-2-methyl-3-(all-trans-polyprenyl)benzene-1,4-diol. S-Adenosyl-L-methionine + 2-Methoxy-6-all-trans-polyprenyl-1,4-benzoquinol <=> S-Adenosyl-L-homocysteine + 5-Methoxy-2-methyl-3-(all-trans-polyprenyl)benzene-1,4-diol (R09737, EC 2.1.1.201). Catalysed by demethylmenaquinone methyltransferase / 2-methoxy-6-polyprenyl-1,4-benzoquinol methylase: ubiE (MIM_c05690).
8. 5-Methoxy-2-methyl-3-(all-trans-polyprenyl)benzene-1,4-diol <=> 3-Demethylubiquinol. 5-Methoxy-2-methyl-3-(all-trans-polyprenyl)benzene-1,4-diol + Reduced acceptor + Oxygen <=> 3-Demethylubiquinol + Acceptor + H2O (R12067, EC 1.14.99.60). Catalysed by 3-demethoxyubiquinol 3-hydroxylase: coq7 (MIM_c32620).
9. 3-Demethylubiquinol <=> Ubiquinol. S-Adenosyl-L-methionine + 3-Demethylubiquinol <=> S-Adenosyl-L-homocysteine + Ubiquinol (R12657, EC 2.1.1.64). Catalysed by 2-polyprenyl-6-hydroxyphenyl methylase / 3-demethylubiquinone-9 3-methyltransferase: ubiG.

Methylcitrate cycle (module M00982, complete in this genome):
1. Oxaloacetate + Propanoyl-CoA <=> 2-Methylcitrate. 2-Methylcitrate + CoA <=> Propanoyl-CoA + Oxaloacetate + H2O (R00931, EC 2.3.3.5). Catalysed by 2-methylcitrate synthase: prpC1, prpC2.
2. 2-Methylcitrate <=> 2-Methyl-trans-aconitate. 2-Methylcitrate <=> 2-Methyl-trans-aconitate + H2O (R11263, EC 4.2.1.117). Catalysed by 2-methylcitrate dehydratase (2-methyl-trans-aconitate forming): acnD (MIM_c31340).
3. 2-Methyl-trans-aconitate <=> (Z)-But-2-ene-1,2,3-tricarboxylate (R11264, EC 5.3.3.-). Catalysed by 2-methylaconitate isomerase: MIM_c31330.
Alternative to steps 2-3: 2-Methylcitrate <=> (Z)-But-2-ene-1,2,3-tricarboxylate. 2-Methylcitrate <=> (Z)-But-2-ene-1,2,3-tricarboxylate + H2O (R04424, EC 4.2.1.79). Catalysed by 2-methylcitrate dehydratase: prpD (MIM_c13190), MIM_c20200, MIM_c20300.
4. (Z)-But-2-ene-1,2,3-tricarboxylate <=> (2S,3R)-3-Hydroxybutane-1,2,3-tricarboxylate. (2S,3R)-3-Hydroxybutane-1,2,3-tricarboxylate <=> (Z)-But-2-ene-1,2,3-tricarboxylate + H2O (R04425, EC 4.2.1.99). Catalysed by aconitate hydratase 2 / 2-methylisocitrate dehydratase: acnB; aconitate hydratase A / 2-methylisocitrate dehydratase: acnA1, acnA2.
5. (2S,3R)-3-Hydroxybutane-1,2,3-tricarboxylate <=> Succinate. (2S,3R)-3-Hydroxybutane-1,2,3-tricarboxylate <=> Pyruvate + Succinate (R00409, EC 4.1.3.30). Catalysed by isocitrate/methylisocitrate lyase: aceA (MIM_c16480).
6. Succinate <=> Fumarate. Reaction R02164 (sdhA, sdhB, MIM_c13230, MIM_c13240), as in step 8 of module M00009.
7. Fumarate <=> (S)-Malate. Reaction R01082 (MIM_c26580, fumC), as in step 9 of module M00009.
8. (S)-Malate <=> Oxaloacetate. Reaction R00342 (mdh2), as in step 10 of module M00009.

Deoxyribonucleotide biosynthesis, ADP/GDP/CDP/UDP => dATP/dGTP/dCTP/dUTP (module M00053, complete in this genome):
1. ADP <=> dADP. dADP + Thioredoxin disulfide + H2O <=> Thioredoxin + ADP (R02017, EC 1.17.4.1). Catalysed by ribonucleoside-diphosphate reductase alpha chain: nrdA (MIM_c16580); ribonucleoside-diphosphate reductase beta chain: nrdB (MIM_c16590).
2. dADP <=> dATP. ATP + dADP <=> ADP + dATP (R01137, EC 2.7.4.6). Catalysed by nucleoside-diphosphate kinase: ndk (MIM_c17850).
3. New starting compound: GDP <=> dGDP. dGDP + Thioredoxin disulfide + H2O <=> GDP + Thioredoxin (R02019, EC 1.17.4.1). Catalysed by ribonucleoside-diphosphate reductase alpha chain: nrdA; ribonucleoside-diphosphate reductase beta chain: nrdB.
4. dGDP <=> dGTP. ATP + dGDP <=> ADP + dGTP (R01857, EC 2.7.4.6). Catalysed by nucleoside-diphosphate kinase: ndk.
5. New starting compound: CDP <=> dCDP. dCDP + Thioredoxin disulfide + H2O <=> Thioredoxin + CDP (R02024, EC 1.17.4.1). Catalysed by ribonucleoside-diphosphate reductase alpha chain: nrdA; ribonucleoside-diphosphate reductase beta chain: nrdB.
6. dCDP <=> dCTP. ATP + dCDP <=> ADP + dCTP (R02326, EC 2.7.4.6). Catalysed by nucleoside-diphosphate kinase: ndk.
7. New starting compound: UDP <=> dUDP. dUDP + Thioredoxin disulfide + H2O <=> Thioredoxin + UDP (R02018, EC 1.17.4.1). Catalysed by ribonucleoside-diphosphate reductase alpha chain: nrdA; ribonucleoside-diphosphate reductase beta chain: nrdB.
8. dUDP <=> dUTP. ATP + dUDP <=> ADP + dUTP (R02331, EC 2.7.4.6). Catalysed by nucleoside-diphosphate kinase: ndk.

Siroheme biosynthesis, glutamyl-tRNA => siroheme (module M00846, complete in this genome):
1. L-Glutamyl-tRNA(Glu) <=> (S)-4-Amino-5-oxopentanoate. Reaction R04109 (hemA), as in step 2 of module M00121.
2. (S)-4-Amino-5-oxopentanoate <=> 5-Aminolevulinate. Reaction R02272 (hemL), as in step 3 of module M00121.
3. 5-Aminolevulinate <=> Porphobilinogen. Reaction R00036 (hemB), as in step 4 of module M00121.
4. Porphobilinogen <=> Hydroxymethylbilane. Reaction R00084 (hemC), as in step 5 of module M00121.
5. Hydroxymethylbilane <=> Uroporphyrinogen III. Reaction R03165 (MIM_c18330), as in step 6 of module M00121.
6. Uroporphyrinogen III <=> Precorrin 2. 2 S-Adenosyl-L-methionine + Uroporphyrinogen III <=> 2 S-Adenosyl-L-homocysteine + Precorrin 2 (R03194, EC 2.1.1.107). Catalysed by uroporphyrin-III C-methyltransferase / precorrin-2 dehydrogenase / sirohydrochlorin ferrochelatase: cysG (MIM_c29710); uroporphyrin-III C-methyltransferase: cobA (MIM_c09460); uroporphyrin-III C-methyltransferase: MIM_c18340.
7. Precorrin 2 <=> Sirohydrochlorin. Precorrin 2 + NAD+ <=> Sirohydrochlorin + NADH + H+ (R03947, EC 1.3.1.76). Catalysed by uroporphyrin-III C-methyltransferase / precorrin-2 dehydrogenase / sirohydrochlorin ferrochelatase: cysG.
8. Sirohydrochlorin <=> Siroheme. Siroheme + 2 H+ <=> Fe2+ + Sirohydrochlorin (R02864, EC 4.99.1.4). Catalysed by uroporphyrin-III C-methyltransferase / precorrin-2 dehydrogenase / sirohydrochlorin ferrochelatase: cysG.

PreQ1 biosynthesis, GTP => 7-Aminomethyl-7-deazaguanine (module M00988, complete in this genome):
1. GTP <=> Formamidopyrimidine nucleoside triphosphate. GTP + H2O <=> Formamidopyrimidine nucleoside triphosphate (R00428, EC 3.5.4.16). Catalysed by GTP cyclohydrolase IA: folE (MIM_c15280); GTP cyclohydrolase IB: folE2 (MIM_c14820).
2. Formamidopyrimidine nucleoside triphosphate <=> 2,5-Diaminopyrimidine nucleoside triphosphate. Formamidopyrimidine nucleoside triphosphate + H2O <=> 2,5-Diaminopyrimidine nucleoside triphosphate + Formate (R05046, EC 3.5.4.16). Catalysed by GTP cyclohydrolase IA: folE; GTP cyclohydrolase IB: folE2.
3. 2,5-Diaminopyrimidine nucleoside triphosphate <=> 2,5-Diamino-6-(5'-triphosphoryl-3',4'-trihydroxy-2'-oxopentyl)-amino-4-oxopyrimidine (R05048, EC 3.5.4.16). Catalysed by GTP cyclohydrolase IA: folE; GTP cyclohydrolase IB: folE2.
4. 2,5-Diamino-6-(5'-triphosphoryl-3',4'-trihydroxy-2'-oxopentyl)-amino-4-oxopyrimidine <=> 7,8-Dihydroneopterin 3'-triphosphate. 7,8-Dihydroneopterin 3'-triphosphate + H2O <=> 2,5-Diamino-6-(5'-triphosphoryl-3',4'-trihydroxy-2'-oxopentyl)-amino-4-oxopyrimidine (R04639, EC 3.5.4.16). Catalysed by GTP cyclohydrolase IA: folE; GTP cyclohydrolase IB: folE2.
5. 7,8-Dihydroneopterin 3'-triphosphate <=> 6-Carboxy-5,6,7,8-tetrahydropterin. 7,8-Dihydroneopterin 3'-triphosphate + H2O <=> 6-Carboxy-5,6,7,8-tetrahydropterin + Acetaldehyde + Triphosphate (R09959, EC 4.1.2.50). Catalysed by 6-pyruvoyltetrahydropterin/6-carboxytetrahydropterin synthase: queD (MIM_c13640).
6. 6-Carboxy-5,6,7,8-tetrahydropterin <=> 7-Carboxy-7-carbaguanine. 6-Carboxy-5,6,7,8-tetrahydropterin <=> 7-Carboxy-7-carbaguanine + Ammonia (R10002, EC 4.3.99.3). Catalysed by 7-carboxy-7-deazaguanine synthase: MIM_c13650.
7. 7-Carboxy-7-carbaguanine <=> 7-Cyano-7-carbaguanine. 2 ATP + Ammonia + 7-Carboxy-7-carbaguanine <=> 2 AMP + 2 Diphosphate + 7-Cyano-7-carbaguanine (R09978, EC 6.3.4.20). Catalysed by 7-cyano-7-deazaguanine synthase: queC (MIM_c36210).
8. 7-Cyano-7-carbaguanine <=> 7-Aminomethyl-7-carbaguanine. 7-Aminomethyl-7-carbaguanine + 2 NADP+ <=> 7-Cyano-7-carbaguanine + 2 NADPH + 2 H+ (R07605, EC 1.7.1.13). Catalysed by 7-cyano-7-deazaguanine reductase: queF (MIM_c37010).

Shikimate pathway, phosphoenolpyruvate + erythrose-4P => chorismate (module M00022, complete in this genome):
1. Phosphoenolpyruvate + D-Erythrose 4-phosphate <=> 2-Dehydro-3-deoxy-D-arabino-heptonate 7-phosphate. Phosphoenolpyruvate + D-Erythrose 4-phosphate + H2O <=> 2-Dehydro-3-deoxy-D-arabino-heptonate 7-phosphate + Orthophosphate (R01826, EC 2.5.1.54). Catalysed by 3-deoxy-7-phosphoheptulonate synthase: aroG (MIM_c23210).
2. 2-Dehydro-3-deoxy-D-arabino-heptonate 7-phosphate <=> 3-Dehydroquinate. 2-Dehydro-3-deoxy-D-arabino-heptonate 7-phosphate <=> 3-Dehydroquinate + Orthophosphate (R03083, EC 4.2.3.4). Catalysed by 3-dehydroquinate synthase: aroB (MIM_c38660).
3. 3-Dehydroquinate <=> 3-Dehydroshikimate. 3-Dehydroquinate <=> 3-Dehydroshikimate + H2O (R03084, EC 4.2.1.10). Catalysed by 3-dehydroquinate dehydratase II: aroQ (MIM_c29440).
4. 3-Dehydroshikimate <=> Shikimate. Shikimate + NADP+ <=> 3-Dehydroshikimate + NADPH + H+ (R02413, EC 1.1.1.25). Catalysed by shikimate dehydrogenase: aroE (MIM_c29490).
5. Shikimate <=> Shikimate 3-phosphate. ATP + Shikimate <=> ADP + Shikimate 3-phosphate (R02412, EC 2.7.1.71). Catalysed by shikimate kinase: aroK (MIM_c38670); shikimate kinase / 3-dehydroquinate synthase: aroB.
6. Shikimate 3-phosphate <=> 5-O-(1-Carboxyvinyl)-3-phosphoshikimate. Phosphoenolpyruvate + Shikimate 3-phosphate <=> Orthophosphate + 5-O-(1-Carboxyvinyl)-3-phosphoshikimate (R03460, EC 2.5.1.19). Catalysed by 3-phosphoshikimate 1-carboxyvinyltransferase: aroA (MIM_c22810).
7. 5-O-(1-Carboxyvinyl)-3-phosphoshikimate <=> Chorismate. 5-O-(1-Carboxyvinyl)-3-phosphoshikimate <=> Chorismate + Orthophosphate (R01714, EC 4.2.3.5). Catalysed by chorismate synthase: aroC (MIM_c16680).

UDP-MurNAc biosynthesis, Fru-6P => UDP-MurNAc (module M00995, complete in this genome):
1. D-Fructose 6-phosphate <=> D-Glucosamine 6-phosphate. L-Glutamine + D-Fructose 6-phosphate <=> L-Glutamate + D-Glucosamine 6-phosphate (R00768, EC 2.6.1.16). Catalysed by glutamine---fructose-6-phosphate transaminase (isomerizing): glmS (MIM_c04450).
2. D-Glucosamine 6-phosphate <=> alpha-D-Glucosamine 1-phosphate. alpha-D-Glucosamine 1-phosphate <=> D-Glucosamine 6-phosphate (R02060, EC 5.4.2.10). Catalysed by phosphoglucosamine mutase: glmM (MIM_c25980).
3. alpha-D-Glucosamine 1-phosphate <=> N-Acetyl-alpha-D-glucosamine 1-phosphate. Acetyl-CoA + alpha-D-Glucosamine 1-phosphate <=> CoA + N-Acetyl-alpha-D-glucosamine 1-phosphate (R05332, EC 2.3.1.157). Catalysed by bifunctional UDP-N-acetylglucosamine pyrophosphorylase / glucosamine-1-phosphate N-acetyltransferase: glmU (MIM_c04500).
4. N-Acetyl-alpha-D-glucosamine 1-phosphate <=> UDP-N-acetyl-alpha-D-glucosamine. UTP + N-Acetyl-alpha-D-glucosamine 1-phosphate <=> Diphosphate + UDP-N-acetyl-alpha-D-glucosamine (R00416, EC 2.7.7.23). Catalysed by bifunctional UDP-N-acetylglucosamine pyrophosphorylase / glucosamine-1-phosphate N-acetyltransferase: glmU.
5. UDP-N-acetyl-alpha-D-glucosamine <=> UDP-N-acetyl-3-(1-carboxyvinyl)-D-glucosamine. Phosphoenolpyruvate + UDP-N-acetyl-alpha-D-glucosamine <=> UDP-N-acetyl-3-(1-carboxyvinyl)-D-glucosamine + Orthophosphate (R00660, EC 2.5.1.7). Catalysed by UDP-N-acetylglucosamine 1-carboxyvinyltransferase: murA (MIM_c04830).
6. UDP-N-acetyl-3-(1-carboxyvinyl)-D-glucosamine <=> UDP-N-acetylmuramate. UDP-N-acetylmuramate + NAD+ <=> UDP-N-acetyl-3-(1-carboxyvinyl)-D-glucosamine + NADH + H+ (R03191, EC 1.3.1.98). Catalysed by UDP-N-acetylmuramate dehydrogenase: murB (MIM_c11460). Alternatively: UDP-N-acetylmuramate + NADP+ <=> UDP-N-acetyl-3-(1-carboxyvinyl)-D-glucosamine + NADPH + H+ (R03192, EC 1.3.1.98). Catalysed by UDP-N-acetylmuramate dehydrogenase: murB.

Tryptophan biosynthesis, chorismate => tryptophan (module M00023, complete in this genome):
1. Chorismate <=> Anthranilate. Chorismate + Ammonia <=> Anthranilate + Pyruvate + H2O (R00985, EC 4.1.3.27). Catalysed by anthranilate synthase component I: trpE (MIM_c05370); anthranilate synthase component II: trpG (MIM_c05360). Alternatively: Chorismate + L-Glutamine <=> Anthranilate + Pyruvate + L-Glutamate (R00986, EC 4.1.3.27). Catalysed by anthranilate synthase component I: trpE; anthranilate synthase component II: trpG.
2. Anthranilate <=> N-(5-Phospho-D-ribosyl)anthranilate. N-(5-Phospho-D-ribosyl)anthranilate + Diphosphate <=> Anthranilate + 5-Phospho-alpha-D-ribose 1-diphosphate (R01073, EC 2.4.2.18). Catalysed by anthranilate phosphoribosyltransferase: trpD (MIM_c05350).
3. N-(5-Phospho-D-ribosyl)anthranilate <=> 1-(2-Carboxyphenylamino)-1-deoxy-D-ribulose 5-phosphate (R03509, EC 5.3.1.24). Catalysed by phosphoribosylanthranilate isomerase: trpF (MIM_c16780).
4. 1-(2-Carboxyphenylamino)-1-deoxy-D-ribulose 5-phosphate <=> Indoleglycerol phosphate. 1-(2-Carboxyphenylamino)-1-deoxy-D-ribulose 5-phosphate <=> Indoleglycerol phosphate + CO2 + H2O (R03508, EC 4.1.1.48). Catalysed by indole-3-glycerol phosphate synthase: trpC (MIM_c05340).
5. Indoleglycerol phosphate <=> L-Tryptophan. L-Serine + Indoleglycerol phosphate <=> L-Tryptophan + D-Glyceraldehyde 3-phosphate + H2O (R02722, EC 4.2.1.20). Catalysed by tryptophan synthase alpha chain: trpA1 (MIM_c24090), trpA2 (MIM_c36140); tryptophan synthase beta chain: trpB1 (MIM_c24100), trpB2 (MIM_c36150).

Ornithine biosynthesis, glutamate => ornithine (module M00028, complete in this genome):
1. L-Glutamate <=> N-Acetyl-L-glutamate. Acetyl-CoA + L-Glutamate <=> CoA + N-Acetyl-L-glutamate (R00259, EC 2.3.1.1). Catalysed by glutamate N-acetyltransferase / amino-acid N-acetyltransferase: argJ (MIM_c29620); amino-acid N-acetyltransferase: argA (MIM_c15160).
2. N-Acetyl-L-glutamate <=> N-Acetyl-L-glutamate 5-phosphate. ATP + N-Acetyl-L-glutamate <=> ADP + N-Acetyl-L-glutamate 5-phosphate (R02649, EC 2.7.2.8). Catalysed by acetylglutamate kinase: argB (MIM_c05450).
3. N-Acetyl-L-glutamate 5-phosphate <=> N-Acetyl-L-glutamate 5-semialdehyde. N-Acetyl-L-glutamate 5-semialdehyde + Orthophosphate + NADP+ <=> N-Acetyl-L-glutamate 5-phosphate + NADPH + H+ (R03443, EC 1.2.1.38). Catalysed by N-acetyl-gamma-glutamyl-phosphate reductase: argC (MIM_c29280).
4. N-Acetyl-L-glutamate 5-semialdehyde <=> N-Acetylornithine. N-Acetylornithine + 2-Oxoglutarate <=> N-Acetyl-L-glutamate 5-semialdehyde + L-Glutamate (R02283, EC 2.6.1.11). Catalysed by acetylornithine/N-succinyldiaminopimelate aminotransferase: argD.
5. N-Acetylornithine <=> L-Ornithine. N-Acetylornithine + H2O <=> Acetate + L-Ornithine (R00669, EC 3.5.1.16). Catalysed by acetylornithine deacetylase: argE (MIM_c02350). Alternatively: N-Acetylornithine + L-Glutamate <=> L-Ornithine + N-Acetyl-L-glutamate (R02282, EC 2.3.1.35). Catalysed by glutamate N-acetyltransferase / amino-acid N-acetyltransferase: argJ.

Glyoxylate cycle (module M00012, complete in this genome):
1. Acetyl-CoA + Oxaloacetate <=> Citrate. Reaction R00351 (gltA, prpC1, prpC2), as in step 1 of module M00009.
2. Citrate <=> cis-Aconitate. Reaction R01325 (acnA1, acnA2, acnB), as in step 2 of module M00009.
3. cis-Aconitate <=> Isocitrate. Reaction R01900 (acnA1, acnA2, acnB), as in step 2 of module M00009.
4. Isocitrate <=> Glyoxylate. Isocitrate <=> Succinate + Glyoxylate (R00479, EC 4.1.3.1). Catalysed by isocitrate/methylisocitrate lyase: aceA.
5. Acetyl-CoA + Glyoxylate <=> (S)-Malate. (S)-Malate + CoA <=> Acetyl-CoA + H2O + Glyoxylate (R00472, EC 2.3.3.9). Catalysed by malate synthase: glcB (MIM_c02890).
6. (S)-Malate <=> Oxaloacetate. Reaction R00342 (mdh2), as in step 10 of module M00009.

Threonine biosynthesis, aspartate => homoserine => threonine (module M00018, complete in this genome):
1. L-Aspartate <=> 4-Phospho-L-aspartate. Reaction R00480 (lysC), as in step 1 of module M00016.
2. 4-Phospho-L-aspartate <=> L-Aspartate 4-semialdehyde. Reaction R02291 (asd), as in step 2 of module M00016.
3. L-Aspartate 4-semialdehyde <=> L-Homoserine. L-Homoserine + NAD+ <=> L-Aspartate 4-semialdehyde + NADH + H+ (R01773, EC 1.1.1.3). Catalysed by homoserine dehydrogenase: hom (MIM_c14930). Alternatively: L-Homoserine + NADP+ <=> L-Aspartate 4-semialdehyde + NADPH + H+ (R01775, EC 1.1.1.3). Catalysed by homoserine dehydrogenase: hom.
4. L-Homoserine <=> O-Phospho-L-homoserine. ATP + L-Homoserine <=> ADP + O-Phospho-L-homoserine (R01771, EC 2.7.1.39). Catalysed by homoserine kinase type II: thrB (MIM_c16550).
5. O-Phospho-L-homoserine <=> L-Threonine. O-Phospho-L-homoserine + H2O <=> L-Threonine + Orthophosphate (R01466, EC 4.2.3.1). Catalysed by threonine synthase: thrC (MIM_c14940).

Nicotinate degradation, nicotinate => fumarate (module M00622, complete in this genome):
1. Nicotinate <=> 6-Hydroxynicotinate. Nicotinate + H2O + 2 Ferricytochrome <=> 6-Hydroxynicotinate + 2 Ferrocytochrome + 2 H+ (R09473, EC 1.17.2.1). Catalysed by nicotinate dehydrogenase subunit A: MIM_c31110; nicotinate dehydrogenase subunit B: MIM_c31100, MIM_c31120.
2. 6-Hydroxynicotinate <=> 2,5-Dihydroxypyridine. 6-Hydroxynicotinate + NADH + Oxygen + H+ <=> 2,5-Dihydroxypyridine + NAD+ + CO2 + H2O (R08764, EC 1.14.13.114). Catalysed by 6-hydroxynicotinate 3-monooxygenase: MIM_c31140.
3. 2,5-Dihydroxypyridine <=> N-Formylmaleamic acid. 2,5-Dihydroxypyridine + Oxygen <=> N-Formylmaleamic acid (R09125, EC 1.13.11.9). Catalysed by 2,5-dihydroxypyridine 5,6-dioxygenase: MIM_c02050, MIM_c31080.
4. N-Formylmaleamic acid <=> Maleamate. N-Formylmaleamic acid + H2O <=> Maleamate + Formate (R09126, EC 3.5.1.106). Catalysed by N-formylmaleamate deformylase: MIM_c02040, MIM_c31090.
5. Maleamate <=> Maleic acid. Maleic acid + Ammonia <=> Maleamate + H2O (R03540, EC 3.5.1.107). Catalysed by maleamate amidohydrolase: MIM_c02060, MIM_c31070.
6. Maleic acid <=> Fumarate (R01087, EC 5.2.1.1). Catalysed by maleate isomerase: MIM_c01620, MIM_c31650.

Pyrimidine deoxyribonucleotide biosynthesis, UDP => dTTP (module M00938, complete in this genome):
1. UDP <=> dUDP. Reaction R02018 (nrdA, nrdB), as in step 7 of module M00053.
2. dUDP <=> dUTP. Reaction R02331 (ndk), as in step 8 of module M00053.
3. dUTP <=> dUMP. dUTP + H2O <=> dUMP + Diphosphate (R02100, EC 3.6.1.23). Catalysed by dUTP diphosphatase: dut (MIM_c15940).
4. dUMP <=> dTMP. dUMP + 5,10-Methylenetetrahydrofolate <=> Dihydrofolate + dTMP (R02101, EC 2.1.1.45). Catalysed by thymidylate synthase: thyA (MIM_c32640).
5. dTMP <=> dTDP. ATP + dTMP <=> ADP + dTDP (R02094, EC 2.7.4.9). Catalysed by dTMP kinase: tmk (MIM_c19600).
6. dTDP <=> dTTP. ATP + dTDP <=> ADP + dTTP (R02093, EC 2.7.4.6). Catalysed by nucleoside-diphosphate kinase: ndk.

Guanine ribonucleotide biosynthesis, IMP => GDP,GTP (module M00050, complete in this genome):
1. IMP <=> Xanthosine 5'-phosphate. IMP + NAD+ + H2O <=> Xanthosine 5'-phosphate + NADH + H+ (R01130, EC 1.1.1.205). Catalysed by IMP dehydrogenase: guaB (MIM_c21640).
2. Xanthosine 5'-phosphate <=> GMP. ATP + Xanthosine 5'-phosphate + Ammonia <=> AMP + Diphosphate + GMP (R01230, EC 6.3.5.2). Catalysed by GMP synthase (glutamine-hydrolysing): MIM_c21010, guaA (MIM_c21620). Alternatively: ATP + Xanthosine 5'-phosphate + L-Glutamine + H2O <=> AMP + Diphosphate + GMP + L-Glutamate (R01231, EC 6.3.5.2). Catalysed by GMP synthase (glutamine-hydrolysing): MIM_c21010, guaA.
3. GMP <=> GDP. ATP + GMP <=> ADP + GDP (R00332, EC 2.7.4.8). Catalysed by guanylate kinase: gmk (MIM_c18870).
4. GDP <=> GTP. ATP + GDP <=> ADP + GTP (R00330, EC 2.7.4.6). Catalysed by nucleoside-diphosphate kinase: ndk.

Pyrimidine ribonucleotide biosynthesis, UMP => UDP/UTP,CDP/CTP (module M00052, complete in this genome):
1. UMP <=> UDP. ATP + UMP <=> ADP + UDP (R00158, EC 2.7.4.22). Catalysed by uridylate kinase: pyrH (MIM_c19350).
2. UDP <=> UTP. ATP + UDP <=> ADP + UTP (R00156, EC 2.7.4.6). Catalysed by nucleoside-diphosphate kinase: ndk.
3. UTP <=> CTP. ATP + UTP + Ammonia <=> ADP + Orthophosphate + CTP (R00571, EC 6.3.4.2). Catalysed by CTP synthase: pyrG (MIM_c14550). Alternatively: ATP + UTP + L-Glutamine + H2O <=> ADP + Orthophosphate + CTP + L-Glutamate (R00573, EC 6.3.4.2). Catalysed by CTP synthase: pyrG.
4. CTP <=> CDP. ATP + CDP <=> ADP + CTP (R00570, EC 2.7.4.6). Catalysed by nucleoside-diphosphate kinase: ndk.

Ectoine biosynthesis, aspartate => ectoine (module M00033, complete in this genome):
1. L-Aspartate <=> 4-Phospho-L-aspartate. Reaction R00480 (lysC), as in step 1 of module M00016.
2. 4-Phospho-L-aspartate <=> L-Aspartate 4-semialdehyde. Reaction R02291 (asd), as in step 2 of module M00016.
3. L-Aspartate 4-semialdehyde <=> L-2,4-Diaminobutanoate. L-Glutamate + L-Aspartate 4-semialdehyde <=> 2-Oxoglutarate + L-2,4-Diaminobutanoate (R06977, EC 2.6.1.76). Catalysed by diaminobutyrate-2-oxoglutarate transaminase: ectB (MIM_c17770).
4. L-2,4-Diaminobutanoate <=> N(gamma)-Acetyldiaminobutyrate. L-2,4-Diaminobutanoate + Acetyl-CoA <=> N(gamma)-Acetyldiaminobutyrate + CoA (R06978, EC 2.3.1.178). Catalysed by L-2,4-diaminobutyric acid acetyltransferase: ectA (MIM_c17760).
5. N(gamma)-Acetyldiaminobutyrate <=> Ectoine. N(gamma)-Acetyldiaminobutyrate <=> H2O + Ectoine (R06979, EC 4.2.1.108). Catalysed by L-ectoine synthase: ectC (MIM_c17780).

ADP-LDmanHep biosynthesis, sedoheptulose-7P => ADP-LDmanHep (module M00064, complete in this genome):
1. Sedoheptulose 7-phosphate <=> D-glycero-beta-D-manno-Heptose 7-phosphate (R05645, EC 5.3.1.28). Catalysed by D-sedoheptulose 7-phosphate isomerase: gmhA (MIM_c05480).
2. D-glycero-beta-D-manno-Heptose 7-phosphate <=> D-glycero-beta-D-manno-Heptose 1,7-bisphosphate. ATP + D-glycero-beta-D-manno-Heptose 7-phosphate <=> ADP + D-glycero-beta-D-manno-Heptose 1,7-bisphosphate (R05646, EC 2.7.1.167). Catalysed by D-glycero-beta-D-manno-heptose-7-phosphate kinase: hldE (MIM_c22750).
3. D-glycero-beta-D-manno-Heptose 1,7-bisphosphate <=> D-glycero-beta-D-manno-Heptose 1-phosphate. D-glycero-beta-D-manno-Heptose 1,7-bisphosphate + H2O <=> D-glycero-beta-D-manno-Heptose 1-phosphate + Orthophosphate (R05647, EC 3.1.3.82). Catalysed by D-glycero-D-manno-heptose 1,7-bisphosphate phosphatase: MIM_c26620.
4. D-glycero-beta-D-manno-Heptose 1-phosphate <=> ADP-D-glycero-beta-D-manno-heptose. ATP + D-glycero-beta-D-manno-Heptose 1-phosphate <=> Diphosphate + ADP-D-glycero-beta-D-manno-heptose (R05644, EC 2.7.7.70). Catalysed by D-glycero-beta-D-manno-heptose 1-phosphate adenylyltransferase: MIM_c05770.
